Fatty acid biosynthesis - Thermofilum adornatum 1910b
KEGG pathway thb00061
Organism: Thermofilum adornatum 1910b (Prokaryotes > Archaea > Thermoproteota > Thermofilum)
The steps and any description are KEGG's general ones. This genome's genes are matched to them by orthology.
Class: Metabolism > Lipid metabolism

## Reactions
  Acetoacetyl-[acp] <=> (3R)-3-Hydroxybutanoyl-[acyl-carrier protein]. (3R)-3-Hydroxybutanoyl-[acyl-carrier protein] + NADP+ <=> Acetoacetyl-[acp] + NADPH + H+ (R04533, EC 1.1.1.100). Catalysed by 3-oxoacyl-[acyl-carrier protein] reductase: N186_00680, N186_09690.
  3-Oxohexanoyl-[acp] <=> (3R)-3-Hydroxyhexanoyl-[acyl-carrier protein]. (3R)-3-Hydroxyhexanoyl-[acyl-carrier protein] + NADP+ <=> 3-Oxohexanoyl-[acp] + NADPH + H+ (R04953, EC 1.1.1.100). Catalysed by 3-oxoacyl-[acyl-carrier protein] reductase: N186_00680, N186_09690.
  3-Oxooctanoyl-[acp] <=> (3R)-3-Hydroxyoctanoyl-[acyl-carrier protein]. (3R)-3-Hydroxyoctanoyl-[acyl-carrier protein] + NADP+ <=> 3-Oxooctanoyl-[acp] + NADPH + H+ (R04536, EC 1.1.1.100). Catalysed by 3-oxoacyl-[acyl-carrier protein] reductase: N186_00680, N186_09690.
  3-Oxodecanoyl-[acp] <=> (3R)-3-Hydroxydecanoyl-[acyl-carrier protein]. (3R)-3-Hydroxydecanoyl-[acyl-carrier protein] + NADP+ <=> 3-Oxodecanoyl-[acp] + NADPH (R04534, EC 1.1.1.100). Catalysed by 3-oxoacyl-[acyl-carrier protein] reductase: N186_00680, N186_09690.
  3-Oxododecanoyl-[acp] <=> (3R)-3-Hydroxydodecanoyl-[acyl-carrier protein]. (3R)-3-Hydroxydodecanoyl-[acyl-carrier protein] + NADP+ <=> 3-Oxododecanoyl-[acp] + NADPH + H+ (R04964, EC 1.1.1.100). Catalysed by 3-oxoacyl-[acyl-carrier protein] reductase: N186_00680, N186_09690.
  3-Oxotetradecanoyl-[acp] <=> (3R)-3-Hydroxytetradecanoyl-[acyl-carrier protein]. (3R)-3-Hydroxytetradecanoyl-[acyl-carrier protein] + NADP+ <=> 3-Oxotetradecanoyl-[acp] + NADPH + H+ (R04566, EC 1.1.1.100). Catalysed by 3-oxoacyl-[acyl-carrier protein] reductase: N186_00680, N186_09690.
  3-Oxohexadecanoyl-[acp] <=> (3R)-3-Hydroxypalmitoyl-[acyl-carrier protein]. (3R)-3-Hydroxypalmitoyl-[acyl-carrier protein] + NADP+ <=> 3-Oxohexadecanoyl-[acp] + NADPH + H+ (R04543, EC 1.1.1.100). Catalysed by 3-oxoacyl-[acyl-carrier protein] reductase: N186_00680, N186_09690.
  Acetyl-CoA + Malonyl-[acyl-carrier protein] => Acetoacetyl-[acp]. Acetyl-CoA + Malonyl-[acyl-carrier protein] <=> Acetoacetyl-[acp] + CoA + CO2 (R10707, EC 2.3.1.180). Catalysed by 3-oxoacyl-[acyl-carrier-protein] synthase III: N186_09645.
  3-Oxoacyl-[acyl-carrier protein] <=> (3R)-3-Hydroxyacyl-[acyl-carrier protein]. (3R)-3-Hydroxyacyl-[acyl-carrier protein] + NADP+ <=> 3-Oxoacyl-[acyl-carrier protein] + NADPH + H+ (R02767, EC 1.1.1.100). Catalysed by 3-oxoacyl-[acyl-carrier protein] reductase: N186_00680, N186_09690.
  3-Oxostearoyl-[acp] <=> (3R)-3-Hydroxyoctadecanoyl-[acyl-carrier protein]. 3-Oxostearoyl-[acp] + NADPH + H+ <=> (3R)-3-Hydroxyoctadecanoyl-[acyl-carrier protein] + NADP+ (R07763, EC 1.1.1.100). Catalysed by 3-oxoacyl-[acyl-carrier protein] reductase: N186_00680, N186_09690.
